ecModel_batch (SysBioChalmers/EnzymeConstrained_humanModels): Beta oxidation of branched-chain fatty acids (mitochondrial)
Organism: Homo sapiens
13 reactions and 9 genes.

1. (No1)
   4(R),8-dimethyl-nonanoyl-CoA [mitochondria] + FAD [mitochondria] + 1.4468e-05 prot_P11310 [extracellular] => 4(R),8-dimethyl-trans-2-nonenoyl-CoA [mitochondria] + FADH2 [mitochondria]
   Genes: ACADM

2. (No1)
   4(R),8-dimethyl-trans-2-nonenoyl-CoA [mitochondria] + H2O [mitochondria] + 4.9017e-08 prot_P30084 [extracellular] + 4.9017e-08 prot_P40939 [extracellular] + 4.9017e-08 prot_Q08426 [extracellular] => 3(S)-hydroxy-4(R),8-dimethyl-nonanoyl-CoA [mitochondria]
   Genes: HADHA and EHHADH and ECHS1

3. (No1)
   3(S)-hydroxy-4(R),8-dimethyl-nonanoyl-CoA [mitochondria] + NAD+ [mitochondria] + 1.5288e-07 prot_P40939 [extracellular] + 1.5288e-07 prot_Q16836 [extracellular] + 1.5288e-07 prot_Q99714 [extracellular] => 3-oxo-4(R),8-dimethyl-nonanoyl-CoA [mitochondria] + H+ [mitochondria] + NADH [mitochondria]
   Genes: HSD17B10 and HADHA and HADH

4. (No1)
   3-oxo-4(R),8-dimethyl-nonanoyl-CoA [mitochondria] + CoA [mitochondria] + 1.8769e-05 prot_P40939 [extracellular] + 1.8769e-05 prot_P42765 [extracellular] + 1.8769e-05 prot_P55084 [extracellular] => 2(R),6-dimethyl-heptanoyl-CoA [mitochondria] + acetyl-CoA [mitochondria]
   Genes: HADHA and HADHB and ACAA2

5. (No1)
   2(R),6-dimethyl-heptanoyl-CoA [mitochondria] + 4.5612e-06 prot_Q9UHK6 [extracellular] => 2(S),6-dimethyl-heptanoyl-CoA [mitochondria]
   Genes: AMACR

6. (No1)
   2(S),6-dimethyl-heptanoyl-CoA [mitochondria] + FAD [mitochondria] + 1.4468e-05 prot_P11310 [extracellular] => 2,6-dimethyl-trans-2-heptenoyl-CoA [mitochondria] + FADH2 [mitochondria]
   Genes: ACADM

7. (No1)
   2,6-dimethyl-trans-2-heptenoyl-CoA [mitochondria] + H2O [mitochondria] + 4.9017e-08 prot_P30084 [extracellular] + 4.9017e-08 prot_P40939 [extracellular] + 4.9017e-08 prot_Q08426 [extracellular] => 3(S)-hydroxy-2(S),6-dimethyl-heptanoyl-CoA [mitochondria]
   Genes: HADHA and EHHADH and ECHS1

8. (No1)
   3(S)-hydroxy-2(S),6-dimethyl-heptanoyl-CoA [mitochondria] + NAD+ [mitochondria] + 1.5288e-07 prot_P40939 [extracellular] + 1.5288e-07 prot_Q16836 [extracellular] + 1.5288e-07 prot_Q99714 [extracellular] => 3-oxo-(2S)-methylisocapryloyl-CoA [mitochondria] + H+ [mitochondria] + NADH [mitochondria]
   Genes: HSD17B10 and HADHA and HADH

9. (No1)
   3-oxo-(2S)-methylisocapryloyl-CoA [mitochondria] + CoA [mitochondria] + 1.8769e-05 prot_P40939 [extracellular] + 1.8769e-05 prot_P42765 [extracellular] + 1.8769e-05 prot_P55084 [extracellular] => 4-methyl-pentanoyl-CoA [mitochondria] + propanoyl-CoA [mitochondria]
   Genes: HADHA and HADHB and ACAA2

10. (No1)
   4-methyl-pentanoyl-CoA [mitochondria] + FAD [mitochondria] + 1.4468e-05 prot_P11310 [extracellular] => 4-methyl-trans-2-pentenoyl-CoA [mitochondria] + FADH2 [mitochondria]
   Genes: ACADM

11. (No1)
   4-methyl-trans-2-pentenoyl-CoA [mitochondria] + H2O [mitochondria] + 4.9017e-08 prot_P30084 [extracellular] + 4.9017e-08 prot_P40939 [extracellular] + 4.9017e-08 prot_Q08426 [extracellular] => 3(S)-hydroxy-4-methyl-pentanoyl-CoA [mitochondria]
   Genes: HADHA and EHHADH and ECHS1

12. (No1)
   3(S)-hydroxy-4-methyl-pentanoyl-CoA [mitochondria] + NAD+ [mitochondria] + 1.5288e-07 prot_P40939 [extracellular] + 1.5288e-07 prot_Q16836 [extracellular] + 1.5288e-07 prot_Q99714 [extracellular] => 3-oxo-4-methyl-pentanoyl-CoA [mitochondria] + H+ [mitochondria] + NADH [mitochondria]
   Genes: HSD17B10 and HADHA and HADH

13. (No1)
   3-oxo-4-methyl-pentanoyl-CoA [mitochondria] + CoA [mitochondria] + 1.8769e-05 prot_P40939 [extracellular] + 1.8769e-05 prot_P42765 [extracellular] + 1.8769e-05 prot_P55084 [extracellular] => acetyl-CoA [mitochondria] + isobutyryl-CoA [mitochondria]
   Genes: HADHA and HADHB and ACAA2